Path2Models BMID000000142485: Methane metabolism
Organism: Mycoplasma mycoides subsp. mycoides SC (strain Gladysdale)
13 reactions and 15 genes.
The model assigns no subsystems; reactions are grouped by the KEGG pathway of their KEGG reaction, so a group may be only a fragment of its pathway. Arrows are two-way because the pipeline did not curate directions.

reaction | equation | compartment | EC | gene rule | PMID
D-fructose-1,6-bisphosphate D-glyceraldehyde-3-phosphate-lyase (glycerone-phosphate-forming) | D-fructofuranose 1,6-bisphosphate(4-) <-> D-glyceraldehyde 3-phosphate + glycerone phosphate | intracellular | 4.1.2.13 | MMS_A0160 | -
ATP:glycerone phosphotransferase | H(+) + ADP + glycerone phosphate <-> ATP + glycerone | intracellular | 2.7.1.29 | MMS_A0308 or MMS_A0818 | -
2-Phospho-D-glycerate 2,3-phosphomutase | 3-phospho-D-glycerate <-> 2-phospho-D-glycerate | intracellular | 5.4.2.1, 5.4.2.4 | MMS_A0907 | -
2-phospho-D-glycerate hydro-lyase (phosphoenolpyruvate-forming) | H2O + phosphoenolpyruvate <-> 2-phospho-D-glycerate | intracellular | 4.2.1.11 | MMS_A0286 | -
ATP:D-fructose-6-phosphate 1-phosphotransferase | H(+) + D-fructofuranose 1,6-bisphosphate(4-) + ADP <-> ATP + beta-D-fructofuranose 6-phosphate(2-) | intracellular | 2.7.1.11 | MMS_A0293 | -
D-Fructose-1,6-bisphosphate 1-phosphohydrolase | H2O + D-fructofuranose 1,6-bisphosphate(4-) <-> beta-D-fructofuranose 6-phosphate(2-) + phosphate | intracellular | 3.1.3.11 | MMS_A0293 | -
acetyl-CoA:phosphate acetyltransferase | CoA + acetyl phosphate(2-) <-> acetyl-CoA(4-) + phosphate | intracellular | 2.3.1.8 | MMS_A0302 | -
pyruvate:ferredoxin 2-oxidoreductase (CoA-acetylating) | H(+) + CO(2) + reduced ferredoxin + acetyl-CoA(4-) <-> CoA + oxidized ferredoxin + pyruvate | intracellular | 1.2.7.-, 1.2.7.1 | MMS_A0298 or MMS_A0299 or MMS_A0300 or MMS_A0301 or MMS_A0596 | -
ATP:pyruvate,water phosphotransferase | H2O + pyruvate + ATP <-> 2 H(+) + AMP + phosphoenolpyruvate + phosphate | intracellular | 2.7.9.2 | MMS_A0294 | -
ATP:acetate phosphotransferase | acetyl phosphate(2-) + ADP <-> acetate + ATP | intracellular | 2.7.2.1, 2.7.2.15 | MMS_A0303 | -
5,10-Methylenetetrahydrofolate:glycine hydroxymethyltransferase | (6R)-5,10-methylenetetrahydrofolate + H2O + glycine <-> L-serine + (6S)-5,6,7,8-tetrahydrofolate | intracellular | 2.1.2.1 | MMS_A0980 | -
5,10-methylenetetrahydromethanopterin:glycine hydroxymethyltransferase | H2O + glycine + 5,10-methylenetetrahydromethanopterin(3-) <-> L-serine + 5,6,7,8-tetrahydromethanopterin(3-) | intracellular | 2.1.2.-, 2.1.2.1 | MMS_A0980 | -
L-Serine:glyoxylate aminotransferase | L-serine + glyoxylate <-> glycine + 3-hydroxypyruvate | intracellular | 2.6.1.45 | MMS_A0980 | -